Glyoxylate and dicarboxylate metabolism in Enterobacter cloacae subsp. cloacae ATCC 13047
Subsystem of KBase model GCF_000025565.1, a genome-scale metabolic model of Enterobacter cloacae subsp. cloacae ATCC 13047. It holds 9 reactions and 20 genes.
The model file names no subsystems; reactions are grouped by the subsystem or pathway that their identifiers have in BiGG, VMH, KEGG or MetaCyc, so a group may be only a fragment of its pathway.

reaction | equation | compartment | EC | gene rule | PMID
(R)-Glycerate:NAD+ oxidoreductase | NAD + Glycerate <-> NADH + H+ + Tartronate semialdehyde | cytosol | 1.1.1.60 | ECL_04514 | -
(R)-Glycerate:NADP+ oxidoreductase | NADP + Glycerate <-> NADPH + H+ + Tartronate semialdehyde | cytosol | 1.1.1.60 | ECL_04514 | -
isocitrate glyoxylate-lyase (succinate-forming) | Isocitrate <-> Succinate + Glyoxalate | cytosol | 4.1.3.1 | ECL_00267 | -
aldehyde dehydrogenase (glyoxylate, NAD) | H2O + NAD + Glyoxalate <-> NADH + 2 H+ + Oxalate | cytosol | - | ECL_00728 and ECL_04253 | -
4-hydroxy-2-oxoglutarate glyoxylate-lyase (pyruvate-forming) | 4-Hydroxy-2-oxoglutarate <-> Pyruvate + Glyoxalate | cytosol | 4.1.3.16, 4.1.3.42 | ECL_00649 and ECL_01448 | -
hydrogen-peroxide:hydrogen-peroxide oxidoreductase | 2 H2O2 -> 2 H2O + O2 | cytosol | 1.11.1.21, 1.11.1.6 | ECL_05036 and ECL_02433 | -
10-Formyltetrahydrofolate amidohydrolase | H2O + 10-Formyltetrahydrofolate -> Formate + H+ + Tetrahydrofolate | cytosol | 3.5.1.10 | ECL_01628 | -
Formate:NAD+ oxidoreductase | NAD + Formate -> NADH + CO2 | cytosol | 1.17.1.9, 1.2.1.2 | ECL_01904 or (ECL_01901 and ECL_01902) or ECL_01903 or ECL_01530 or (ECL_05090 and ECL_05089) or ECL_05092 or ECL_05091 or ECL_05088 | -
2-Phosphoglycolate phosphohydrolase | H2O + 2-Phosphoglycolate -> Phosphate + Glycolate | cytosol | 3.1.3.18 | ECL_04747 | -

Genes: ECL_04514, ECL_00267, ECL_00728, ECL_04253, ECL_05036, ECL_02433, ECL_00649, ECL_01448, ECL_01628, ECL_01904, ECL_01901, ECL_01902, ECL_01903, ECL_01530, ECL_05090, ECL_05089, ECL_05092, ECL_05091, ECL_05088, ECL_04747